A KEGG organism pathway
Organism: Campylobacter jejuni subsp. jejuni PT14 (Prokaryotes > Bacteria > Campylobacterota > Campylobacter)
Genes are placed on KEGG's reference pathway by orthology. The organism may not use every step.

## Genes
* A911_03695: serine acetyltransferase [K00640; EC 2.3.1.30]

Name of this pathway: Exopolysaccharide biosynthesis - Campylobacter jejuni subsp. jejuni PT14
KEGG pathway cjp00543
Class: Metabolism > Glycan biosynthesis and metabolism

Extracellular polysaccharides or exopolysaccharides (EPS) are diverse macromolecules synthesized by microorganisms and secreted into the surrounding environment. Major parts of biofilms for bacterial communities are formed by exopolysaccharides, such as colonic acid, alginate, Psl polysaccharide, poly-N-acetyl-glucosamine and vibrio polysaccharide. Other examples of EPSs include amylovoran and stewartan in plant-pathogenic bacteria, as well as industrially used xanthan.
